Ubiquinone and other terpenoid-quinone biosynthesis in Corynebacterium casei UCMA 3821
Subsystem of AGORA2 Corynebacterium casei UCMA 3821, a genome-scale metabolic model of Corynebacterium casei UCMA 3821, version 2.01. It holds 18 reactions and 5 genes.

1. Chorismate pyruvate lyase (CHRPL), EC 4.1.3.40
   chorismate => 4-hydroxybenzoate + Pyruvate  (cytosol)

2. Hydroxybenzoate octaprenyltransferase (HBZOPT), EC 2.5.1.39
   4-hydroxybenzoate + all-trans-Octaprenyl diphosphate => 3-Octaprenyl-4-hydroxybenzoate + Diphosphate  (cytosol)

3. Octaprenyl-hydroxybenzoate decarboxylase (OPHBDC), EC 4.1.1.-
   3-Octaprenyl-4-hydroxybenzoate + proton => 2-Octaprenylphenol + Carbon dioxide  (cytosol)

4. 2-Octaprenylphenol hydroxylase (anaerobic) (OPHHX3)
   2-Octaprenylphenol + 2 ATP + 3 Water + Nicotinamide adenine dinucleotide => 2-Octaprenyl-6-hydroxyphenol + 2 ADP + 3 proton + Nicotinamide adenine dinucleotide - reduced + 2 hydrogenphosphate  (cytosol)

5. 2-octaprenyl-6-hydroxyphenol methylase (OHPHM), EC 2.1.1.222, 2.1.1.64
   2-Octaprenyl-6-hydroxyphenol + S-Adenosyl-L-methionine => 2-Octaprenyl-6-methoxyphenol + S-Adenosyl-L-homocysteine + proton  (cytosol)

6. 2-octaprenyl-6-methoxyphenol hydroxylase (anaerobic) (OMPHHX3), EC 1.14.13.-
   2-Octaprenyl-6-methoxyphenol + 2 ATP + 3 Water + Nicotinamide adenine dinucleotide => 2-Octaprenyl-6-methoxy-1,4-benzoquinol + 2 ADP + 3 proton + Nicotinamide adenine dinucleotide - reduced + 2 hydrogenphosphate  (cytosol)

7. 2-Octaprenyl-6-methoxy-benzoquinol methylase (OMBZLM), EC 2.1.1.201
   2-Octaprenyl-6-methoxy-1,4-benzoquinol + S-Adenosyl-L-methionine => 2-Octaprenyl-3-methyl-6-methoxy- 1,4-benzoquinol + S-Adenosyl-L-homocysteine + proton  (cytosol)

8. 2-Octaprenyl-3-methyl-6-methoxy-1,4-benzoquinol hydroxylase (anaerobic) (OMMBLHX3), EC 1.14.13.-
   2-Octaprenyl-3-methyl-6-methoxy- 1,4-benzoquinol + 2 ATP + 3 Water + Nicotinamide adenine dinucleotide => 2-Octaprenyl-3-methyl-5-hydroxy-6-methoxy-1,4-benzoquinol + 2 ADP + 3 proton + Nicotinamide adenine dinucleotide - reduced + 2 hydrogenphosphate  (cytosol)

9. 3-Dimethylubiquinonol 3-methyltransferase (DMQMT), EC 2.1.1.64
   2-Octaprenyl-3-methyl-5-hydroxy-6-methoxy-1,4-benzoquinol + S-Adenosyl-L-methionine => S-Adenosyl-L-homocysteine + proton + Ubiquinol-8  (cytosol)

10. isochorismate synthase (ICHORS), EC 5.4.99.6
   chorismate <=> Isochorismate  (cytosol)
   Genes: CCAS_RS11265

11. 2-succinyl-5-enolpyruvyl-6-hydroxy-3-cyclohexene-1-carboxylic-acid synthase (SEPHCHS), EC 2.2.1.9
   2-Oxoglutarate + proton + Isochorismate => 2-Succinyl-5-enolpyruvyl-6-hydroxy-3-cyclohexene-1-carboxylate + Carbon dioxide  (cytosol)
   Genes: CCAS_RS10565

12. 2-succinyl-6-hydroxy-2,4-cyclohexadiene-1-carboxylate synthase (SHCHCS3), EC 4.2.99.20
   2-Succinyl-5-enolpyruvyl-6-hydroxy-3-cyclohexene-1-carboxylate => 2-Succinyl-6-hydroxy-2,4-cyclohexadiene-1-carboxylate + Pyruvate  (cytosol)

13. O-succinylbenzoate-CoA synthase (SUCBZS), EC 4.2.1.-
   2-Succinyl-6-hydroxy-2,4-cyclohexadiene-1-carboxylate => Water + o-Succinylbenzoate  (cytosol)
   Genes: CCAS_RS10525

14. o-succinylbenzoate-CoA ligase (SUCBZL), EC 6.2.1.26
   ATP + Coenzyme A + o-Succinylbenzoate => AMP + Diphosphate + O-Succinylbenzoyl-CoA  (cytosol)
   Genes: CCAS_RS12440

15. 1,4-dihydroxy-2-naphthoyl-CoA synthase (DHNAS)
   proton + O-Succinylbenzoyl-CoA => 1,4-Dihydroxy-2-naphthoyl-CoA + Water  (cytosol)
   Genes: CCAS_RS10520

16. naphthoate synthase (NPHS), EC 4.1.3.36
   O-Succinylbenzoyl-CoA => Coenzyme A + 1,4-Dihydroxy-2-naphthoate  (cytosol)
   Genes: CCAS_RS10520

17. 1,4-dihydroxy-2-naphthoate octaprenyltransferase (DHNAOT4), EC 2.5.1.74
   1,4-Dihydroxy-2-naphthoate + proton + all-trans-Octaprenyl diphosphate => 2-Demethylmenaquinol 8 + Carbon dioxide + Diphosphate  (cytosol)

18. S-adenosylmethione:2-demthylmenaquinole methyltransferase (menaquinone 8) (AMMQLT8), EC 2.1.1.163
   2-Demethylmenaquinol 8 + S-Adenosyl-L-methionine => S-Adenosyl-L-homocysteine + proton + Menaquinol 8  (cytosol)